One subsystem of AGORA2 Streptococcus dysgalactiae subsp equisimilis RE378, a genome-scale metabolic model of Streptococcus dysgalactiae subsp equisimilis RE378, version 2.01: 60 reactions and 36 genes.

reaction | equation | compartment | EC | gene rule | PMID
R07384 | CMP + 2 H+ + Plasmenylethanolamine <=> 1-Alkenyl-2-acylglycerol + CDP-ethanolamine(1-) | cytosol | - | GGS_RS08195 or mraY [WP_003060616.1] | -
CDP-glycerol polyglycerophosphate glycerophosphotransferase | N-Acetyl-beta-D-mannosaminyl-1,4-N-acetyl-D- glucosaminyldiphosphoundecaprenol + 45 CDPglycerol <=> 45 CMP + 45 H+ + Prenol-45n teichoic acid | cytosol | - | - | -
D-alanine-polyphosphoribitol ligase | 45 D-alanine + 45 ATP + Prenol-45n teichoic acid => 45 AMP + 45 H2O + 45 Diphosphate + Prenol-45n teichoic acid-alanine substituted | cytosol | - | GGS_RS06255 and GGS_RS06245 and GGS_RS06260 and (dltC [WP_002984216.1] or GGS_RS06250) | -
Teichoic acid D-alanine substituted export | Peptidoglycan polymer (n-1 subunits) + Prenol-45n teichoic acid-alanine substituted <=> glycerol teichoic acid (n=45), linked, D-ala substituted + Undecaprenyl phosphate | cytosol | - | GGS_RS03795 and unknown gene | -
UDP-N-acetylglucosamine:undecaprenylphosphate N-acetylglucosamine -1-phosphate transferase | UDP-N-acetyl-alpha-D-glucosamine(2-) + Undecaprenyl phosphate => UMP + Undecaprenyl diphospho N-acetyl-glucosamine | cytosol | 2.7.8.33 | GGS_RS01755 | -
Minor teichoic acid synthesis (n=30) | H2O + 30 UDP-N-acetyl-D-galactosamine(2-) + 30 UDPglucose <=> minor teichoic acid (acetylgalactosamine glucose phosphate, n=30) + 30 UDP + 30 UMP | cytosol | - | - | -
phospho-N-acetylmuramoyl-pentapeptide-transferase (gamma-glutamate) | UDP-N-acetylmuramoyl-L-alanyl-gamma-D-glutamyl-L-lysyl-D-alanyl-D-alanine + Undecaprenyl phosphate => Undecaprenyl-diphospho-N-acetylmuramoyl-L-alanyl-gamma-D-glutamyl-L-lysyl-D-alanyl-D-alanine + UMP | cytosol | 2.7.8.13 | GGS_RS08195 or mraY [WP_003060616.1] | -
UDP-N-acetylglucosamine-N-acetylmuramyl-(pentapeptide)pyrophosphoryl-undecaprenol N-acetylglucosamine transferase | Undecaprenyl-diphospho-N-acetylmuramoyl-L-alanyl-gamma-D-glutamyl-L-lysyl-D-alanyl-D-alanine + UDP-N-acetyl-alpha-D-glucosamine(2-) => H+ + Undecaprenyl-diphospho-N-acetylmuramoyl-(N-acetylglucosamine)-L-alanyl-gamma-D-glutamyl-L-lysyl-D-alanyl-D-alanine + UDP | cytosol | 2.4.1.227 | GGS_RS07275 or I6H74_RS08815 [WP_003056722.1] | -
glutamine synthetase (uaaGgla) | ATP + Ammonium + Undecaprenyl-diphospho-N-acetylmuramoyl-(N-acetylglucosamine)-L-alanyl-gamma-D-glutamyl-L-lysyl-D-alanyl-D-alanine => ADP + H+ + phosphate + Undecaprenyl-diphospho-N-acetylmuramoyl-(N-acetylglucosamine)-L-alanyl-D-isoglutaminyl-L-lysyl-D-alanyl-D-alanine | cytosol | 6.3.1.2 | GGS_RS09245 | -
phospho-N-acetylmuramoyl-pentapeptide-transferase (meso-2,6-diaminopimelate) | Undecaprenyl phosphate + UDP-N-acetylmuramoyl-L-alanyl-D-glutamyl-meso-2,6-diaminopimeloyl-D-alanyl-D-alanine => Undecaprenyl-diphospho-N-acetylmuramoyl-L-alanyl-D-glutamyl-meso-2,6-diaminopimeloyl-D-alanyl-D-alanine + UMP | cytosol | 2.7.8.13 | GGS_RS08195 or mraY [WP_003060616.1] | -
UDP-N-acetylglucosamine-N-acetylmuramyl-(pentapeptide)pyrophosphoryl-undecaprenol N-acetylglucosamine transferase | UDP-N-acetyl-alpha-D-glucosamine(2-) + Undecaprenyl-diphospho-N-acetylmuramoyl-L-alanyl-D-glutamyl-meso-2,6-diaminopimeloyl-D-alanyl-D-alanine => H+ + Undecaprenyl-diphospho-N-acetylmuramoyl-(N-acetylglucosamine)-L-ala-D-glu-meso-2,6-diaminopimeloyl-D-ala-D-ala + UDP | cytosol | 2.4.1.227 | GGS_RS07275 or I6H74_RS08815 [WP_003056722.1] | -
glutamine synthetase (uaagmda) | ATP + Ammonium + Undecaprenyl-diphospho-N-acetylmuramoyl-(N-acetylglucosamine)-L-ala-D-glu-meso-2,6-diaminopimeloyl-D-ala-D-ala => ADP + H+ + phosphate + Undecaprenyl-diphospho-N-acetylmuramoyl-(N-acetylglucosamine)-L-alanyl-D-glutaminyl-meso-2,6-diaminopimeloyl-D-alanyl-D-alanine | cytosol | 6.3.1.2 | GGS_RS09245 | -
Peptidoglycan subunit synthesis | Peptidoglycan polymer (n-1 subunits) + H+ + Undecaprenyl-diphospho-N-acetylmuramoyl-(N-acetylglucosamine)-L-ala-D-glu-meso-2,6-diaminopimeloyl-D-ala-D-ala => Peptidoglycan polymer (n subunits) + CO2 + Undecaprenyl diphosphate | cytosol | - | GGS_RS08140 or GGS_RS00630 or GGS_RS09865 | -
undecaprenyl-diphosphatase | H2O + Undecaprenyl diphosphate => H+ + phosphate + Undecaprenyl phosphate | cytosol | 3.6.1.27 | WP_012766572.1 or GGS_RS01745 | -
Teichoic acid glucose substituted export | Peptidoglycan polymer (n-1 subunits) + Prenol-45n teichoic acid-glucose substituted <=> glycerol teichoic acid (n=45), linked, glucose substituted + Undecaprenyl phosphate | cytosol | - | GGS_RS03795 and unknown gene | -
Teichoic acid unsubstituted export | Peptidoglycan polymer (n-1 subunits) + Prenol-45n teichoic acid <=> glycerol teichoic acid (n=45), linked, unsubstituted + Undecaprenyl phosphate | cytosol | - | GGS_RS03795 and unknown gene | -
Polyglycerol-phosphate alpha-glucosyltransferase | Prenol-45n teichoic acid + 45 UDPglucose <=> 45 H+ + Prenol-45n teichoic acid-glucose substituted + 45 UDP | cytosol | - | - | -
Ethanolamine ammonia-lyase | Ethanolamine => Acetaldehyde + Ammonium | cytosol | 4.3.1.7 | WP_015016521.1 or GGS_RS00275 | -
glucosamine-1-phosphate N-acetyltransferase | Acetyl-CoA + D-Glucosamine 1-phosphate => N-Acetyl-D-glucosamine 1-phosphate + CoA + H+ | cytosol | 2.3.1.157 | 617121.3.468_5_4.peg | -
glutamine synthetase (uaaAgld) | ATP + Ammonium + Undecaprenyl-diphospho-N-acetylmuramoyl-(N-acetylglucosamine)-L-alanyl-D-glutamyl-L-lysyl-D-alanyl-D-alanine => ADP + H+ + phosphate + Undecaprenyl-diphospho-N-acetylmuramoyl-(N-acetylglucosamine)-L-alanyl-D-glutaminyl-L-lysyl-D-alanyl-D-alanine | cytosol | 6.3.1.2 | GGS_RS09245 | -
Hexadecanoyl(palmitoyl)-glycerol-3-phosphate O-acyltransferase | Glycerol 3-phosphate + fa6coa,Iso-C16:0 CoA Isohexadecanoyl-CoA <=> 1-hexadecanoyl-sn-glycerol 3-phosphate + CoA | cytosol | - | WP_015017071.1 or (GGS_RS00205 and GGS_RS05605) | -
isoheptadecanoyl-UDP-glucosyltransferase (monoglucosyl) | 1,2-Diisoheptadecanoyl-sn-glycerol + UDPglucose <=> H+ + Monoglucosyl-1,2 diisoheptadecanoylglycerol + UDP | cytosol | - | - | -
isoheptadecanoyl-UDP-glucosyltransferase (diglucosyl) | Monoglucosyl-1,2 diisoheptadecanoylglycerol + UDPglucose <=> Diglucosyl-1,2 diisoheptadecanoylglycerol + H+ + UDP | cytosol | - | - | -
isoheptadecanoyl-lipoteichoic acid synthesis (n=24), linked, unsubstituted | 24 CDPglycerol + Diglucosyl-1,2 diisoheptadecanoylglycerol <=> 24 CMP + 24 H+ + Isoheptadecanoyllipoteichoic acid (n=24), linked, unsubstituted | cytosol | 2.7.8.12 | - | -
Isoheptadecanoyl-lipoteichoic acid synthesis n=24 linked glucose substituted | Isoheptadecanoyllipoteichoic acid (n=24), linked, unsubstituted + 24 UDPglucose <=> 24 H+ + Isoheptadecanoyllipoteichoic acid (n=24), linked, glucose substituted + 24 UDP | cytosol | - | - | -
Isoheptadecanoyl-lipoteichoic acid synthesis n=24 unlinked D-alanine substituted | 24 D-alanine + 24 ATP + Isoheptadecanoyllipoteichoic acid (n=24), linked, unsubstituted => 24 AMP + 24 H2O + Isoheptadecanoyllipoteichoic acid (n=24), linked, D-alanine substituted + 24 Diphosphate | cytosol | - | GGS_RS06245 | -
isoheptadecanoyl-lipoteichoic acid synthesis (n=24), linked, N-acetylglucosamine substituted | Isoheptadecanoyllipoteichoic acid (n=24), linked, unsubstituted + 24 UDP-N-acetyl-alpha-D-glucosamine(2-) <=> 24 H+ + Isoheptadecanoyllipoteichoic acid (n=24), linked, N-acetyl-D-glucosamine + 24 UDP | cytosol | 2.7.8.- | GGS_RS01755 | -
phosphoglucosamine mutase | D-Glucosamine 1-phosphate <=> D-Glucosamine 6-phosphate | cytosol | 5.4.2.10 | 617121.3.1193_3.peg | -
Stearoyl-glycerol-3-phosphate O-acyltransferase | Glycerol 3-phosphate + Stearoyl-CoA (n-C18:0CoA) => 1-octadecanoyl-sn-glycerol 3-phosphate + CoA | cytosol | - | WP_015017071.1 or (GGS_RS00205 and GGS_RS05605) | -
Stearoyl-UDP-glucosyltransferase monoglucosyl | 1,2-Diacyl-sn-glycerol (dioctadecanoyl, n-C18:0) + UDPglucose => H+ + Monoglucosyl-1,2 distearoylglycerol + UDP | cytosol | - | - | -
Stearoyl-UDP-glucosyltransferase diglucosyl | Monoglucosyl-1,2 distearoylglycerol + UDPglucose => Diglucosyl-1,2 distearoylglycerol + H+ + UDP | cytosol | - | - | -
stearoyl-lipoteichoic acid synthesis (n=24), linked, unsubstituted | 24 CDPglycerol + Diglucosyl-1,2 distearoylglycerol <=> 24 CMP + 24 H+ + Stearoyllipoteichoic acid (n=24), linked, unsubstituted | cytosol | 2.7.8.12 | - | -
Stearoyl-lipoteichoic acsd synthesis n=24 linked glucose substituted | Stearoyllipoteichoic acid (n=24), linked, unsubstituted + 24 UDPglucose <=> 24 H+ + Stearoyllipoteichoic acid (n=24), linked, glucose substituted + 24 UDP | cytosol | - | - | -
Stearoyl-lipoteichoic acid synthesis n=24 unlinked D-alanine substituted | 24 D-alanine + 24 ATP + Stearoyllipoteichoic acid (n=24), linked, unsubstituted => 24 AMP + 24 H2O + 24 Diphosphate + Stearoyllipoteichoic acid (n=24), linked, D-alanine substituted | cytosol | - | GGS_RS06245 | -
stearoyl-lipoteichoic acid synthesis (n=24), linked, N-acetylglucosamine substituted | Stearoyllipoteichoic acid (n=24), linked, unsubstituted + 24 UDP-N-acetyl-alpha-D-glucosamine(2-) <=> 24 H+ + Stearoyllipoteichoic acid (n=24), linked, N-acetyl-D-glucosamine + 24 UDP | cytosol | 2.7.8.- | GGS_RS01755 | -
Tetradecanoyl-CoA(myristoyl)-glycerol-3-phosphate O-acyltransferase | Glycerol 3-phosphate + Tetradecanoyl-CoA (n-C14:0CoA) <=> 1-tetradecanoyl-sn-glycerol 3-phosphate + CoA | cytosol | - | WP_015017071.1 or (GGS_RS05605 and GGS_RS00205) | -
DTDP-4-Dehydrorhamnose 3, 5-Epimerase | dTDP-4-dehydro-6-deoxy-alpha-D-glucose(2-) => dTDP-4-dehydro-6-deoxy-L-mannose(2-) | cytosol | 5.1.3.13 | WP_003057688.1 or GGS_RS06075 | -
anteisoheptadecanoyl-lipoteichoic acid synthesis (n=24), linked, unsubstituted | 24 CDPglycerol + Diglucosyl-1,2 dianteisoheptadecanoylglycerol <=> Anteisoheptadecanoyllipoteichoic acid (n=24), linked, unsubstituted + 24 CMP + 24 H+ | cytosol | 2.7.8.12 | - | -
Anteisoheptadecanoyl-lipoteichoic acid synthesis n=24 linked glucose substituted | Anteisoheptadecanoyllipoteichoic acid (n=24), linked, unsubstituted + 24 UDPglucose <=> Anteisoheptadecanoyllipoteichoic acid (n=24), linked, glucose substituted + 24 H+ + 24 UDP | cytosol | - | - | -
Anteisoheptadecanoyl-lipoteichoic acid synthesis n=24 unlinked D-alanine substituted | Anteisoheptadecanoyllipoteichoic acid (n=24), linked, unsubstituted + 24 D-alanine + 24 ATP => Anteisoheptadecanoyllipoteichoic acid (n=24), linked, D-alanine substituted + 24 AMP + 24 H2O + 24 Diphosphate | cytosol | - | GGS_RS06245 | -
anteisoheptadecanoyl-lipoteichoic acid synthesis (n=24), linked, N-acetylglucosamine substituted | Anteisoheptadecanoyllipoteichoic acid (n=24), linked, unsubstituted + 24 UDP-N-acetyl-alpha-D-glucosamine(2-) <=> Anteisoheptadecanoyllipoteichoic acid (n=24), linked, N-acetyl-D-glucosamine + 24 H+ + 24 UDP | cytosol | 2.7.8.- | GGS_RS01755 | -
Myristoyl-lipoteichoic acid synthesis n=24 unlinked D-alanine substituted | 24 D-alanine + 24 ATP + Myristoyllipoteichoic acid (n=24), linked, unsubstituted => 24 AMP + 24 H2O + Myristoyllipoteichoic acid (n=24), linked, D-alanine substituted + 24 Diphosphate | cytosol | - | GGS_RS06245 | -
Palmitoyl-lipoteichoic acid synthesis n=24 unlinked D-alanine substituted | 24 D-alanine + 24 ATP + Palmitoyllipoteichoic acid (n=24), linked, unsubstituted => 24 AMP + 24 H2O + Palmitoyllipoteichoic acid (n=24), linked, D-alanine substituted + 24 Diphosphate | cytosol | - | GGS_RS06245 | -
Anteisopentadecanoyl-lipoteichoic acid synthesis n=24 unlinked D-alanine substituted | Anteisopentadecanoyllipoteichoic acid (n=24), linked, unsubstituted + 24 D-alanine + 24 ATP => Anteisopentadecanoyllipoteichoic acid (n=24), linked, D-alanine substituted + 24 AMP + 24 H2O + 24 Diphosphate | cytosol | - | GGS_RS06245 | -
Isotetradecanoyl-lipoteichoic acid synthesis n=24 unlinked D-alanine substituted | 24 D-alanine + 24 ATP + Isotetradecanoyllipoteichoic acid (n=24), linked, unsubstituted => 24 AMP + 24 H2O + Isotetradecanoyllipoteichoic acid (n=24), linked, D-alanine substituted + 24 Diphosphate | cytosol | - | GGS_RS06245 | -
Isopentadecanoyl-lipoteichoic acid synthesis n=24 unlinked D-alanine substituted | 24 D-alanine + 24 ATP + Isopentadecanoyllipoteichoic acid (n=24), linked, unsubstituted => 24 AMP + 24 H2O + Isopentadecanoyllipoteichoic acid (n=24), linked, D-alanine substituted + 24 Diphosphate | cytosol | - | GGS_RS06245 | -
Isohexadecanoyl-lipoteichoic acid synthesis n=24 unlinked D-alanine substituted | 24 D-alanine + 24 ATP + Isohexadecanoyllipoteichoic acid (n=24), linked, unsubstituted => 24 AMP + 24 H2O + Isohexadecanoyllipoteichoic acid (n=24), linked, D-alanine substituted + 24 Diphosphate | cytosol | - | GGS_RS06245 | -
myristoyl-lipoteichoic acid synthesis (n=24), linked, N-acetylglucosamine substituted | Myristoyllipoteichoic acid (n=24), linked, unsubstituted + 24 UDP-N-acetyl-alpha-D-glucosamine(2-) <=> 24 H+ + Myristoyllipoteichoic acid (n=24), linked, N-acetyl-D-glucosamine + 24 UDP | cytosol | 2.7.8.- | GGS_RS01755 | -
palmitoyl-lipoteichoic acid synthesis (n=24), linked, N-acetylglucosamine substituted | Palmitoyllipoteichoic acid (n=24), linked, unsubstituted + 24 UDP-N-acetyl-alpha-D-glucosamine(2-) <=> 24 H+ + Palmitoyllipoteichoic acid (n=24), linked, N-acetyl-D-glucosamine + 24 UDP | cytosol | 2.7.8.- | GGS_RS01755 | -
anteisopentadecanoyl-lipoteichoic acid synthesis (n=24), linked, N-acetylglucosamine substituted | Anteisopentadecanoyllipoteichoic acid (n=24), linked, unsubstituted + 24 UDP-N-acetyl-alpha-D-glucosamine(2-) <=> Anteisopentadecanoyllipoteichoic acid (n=24), linked, N-acetyl-D-glucosamine + 24 H+ + 24 UDP | cytosol | 2.7.8.- | GGS_RS01755 | -
isotetradecanoyl-lipoteichoic acid synthesis (n=24), linked, N-acetylglucosamine substituted | Isotetradecanoyllipoteichoic acid (n=24), linked, unsubstituted + 24 UDP-N-acetyl-alpha-D-glucosamine(2-) <=> 24 H+ + Isotetradecanoyllipoteichoic acid (n=24), linked, N-acetyl-D-glucosamine + 24 UDP | cytosol | 2.7.8.- | GGS_RS01755 | -
isopentadecanoyl-lipoteichoic acid synthesis (n=24), linked, N-acetylglucosamine substituted | Isopentadecanoyllipoteichoic acid (n=24), linked, unsubstituted + 24 UDP-N-acetyl-alpha-D-glucosamine(2-) <=> 24 H+ + Isopentadecanoyllipoteichoic acid (n=24), linked, N-acetyl-D-glucosamine + 24 UDP | cytosol | 2.7.8.- | GGS_RS01755 | -
isohexadecanoyl-lipoteichoic acid synthesis (n=24), linked, N-acetylglucosamine substituted | Isohexadecanoyllipoteichoic acid (n=24), linked, unsubstituted + 24 UDP-N-acetyl-alpha-D-glucosamine(2-) <=> 24 H+ + Isohexadecanoyllipoteichoic acid (n=24), linked, N-acetyl-D-glucosamine + 24 UDP | cytosol | 2.7.8.- | GGS_RS01755 | -
UDP-N-acetylenolpyruvoylglucosamine reductase | H+ + NADPH + UDP-N-acetyl-3-O-(1-carboxyvinyl)-D-glucosamine => NADP+ + UDP-N-acetylmuramate | cytosol | 1.1.1.158 | WP_042357953.1 or GGS_RS04405 or murB [WP_003058163.1] | -
UDP-N-acetylmuramoyl-L-alanine synthetase | L-alanine + ATP + UDP-N-acetylmuramate => ADP + H+ + phosphate + UDP-N-acetylmuramoyl-L-alanine | cytosol | 6.3.2.8 | GGS_RS02055 | -
UDP-N-acetylmuramoyl-L-alanyl-D-glutamate synthetase | ATP + D-Glutamate + UDP-N-acetylmuramoyl-L-alanine => ADP + H+ + phosphate + UDP-N-acetylmuramoyl-L-alanyl-D-glutamate | cytosol | 6.3.2.9 | WP_042357961.1 or GGS_RS07280 | -
UDP-N-acetylmuramoyl-L-alanyl-D-glutamate:L-lysine ligase | ATP + L-lysine + UDP-N-acetylmuramoyl-L-alanyl-D-glutamate <=> ADP + H+ + phosphate + UDP-N-acetylmuramoyl-L-alanyl-alpha-D-glutamyl-L-lysine | cytosol | - | GGS_RS09510 or WP_012767579.1 | -
UDP-N-acetylmuramoyl-L-alanyl-D-glutamyl-meso-2,6-diaminopimelate synthetase | meso-2,6-Diaminoheptanedioate + ATP + UDP-N-acetylmuramoyl-L-alanyl-D-glutamate => ADP + H+ + phosphate + UDP-N-acetylmuramoyl-L-alanyl-D-gamma-glutamyl-meso-2,6-diaminopimelate | cytosol | 6.3.2.13 | WP_015016716.1 | -
UDP-N-acetylmuramoyl-L-alanyl-D-glutamyl-meso-2,6-diaminopimeloyl-D-alanyl-D-alanine synthetase | D-Alanyl-D-alanine + ATP + UDP-N-acetylmuramoyl-L-alanyl-D-gamma-glutamyl-meso-2,6-diaminopimelate => ADP + H+ + phosphate + UDP-N-acetylmuramoyl-L-alanyl-D-glutamyl-meso-2,6-diaminopimeloyl-D-alanyl-D-alanine | cytosol | 6.3.2.15 | - | -
Undecaprenyl diphosphate synthase | Farnesyl diphosphate + 8 Isopentenyl diphosphate => 8 Diphosphate + Undecaprenyl diphosphate | cytosol | 2.5.1.31 | GGS_RS01165 | -

Subsystem: Cell wall biosynthesis